Vitamin B6 metabolism in an organism or community that the file does not name
Subsystem of Leaf220 (apachecolab/GEM-Generation-Pipeline), a genome-scale metabolic model of an organism or community that the file does not name. It holds 8 reactions and 7 genes.

1. Pyridoxal oxidase (PYDXO), EC 1.4.3.5
   2 Hydrogen peroxide + Pyridoxamine → 2 H_2O + Ammonium + 0.5 O_2 + Pyridoxal  (cytosol)
   Genes: WP_055838992.1

2. Erythrose 4-phosphate dehydrogenase (E4PD), EC 1.2.1.72
   D-Erythrose 4-phosphate + H_2O + Nicotinamide adenine dinucleotide ⇌ 4-Phospho-D-erythronate + 2 H+ + Nicotinamide adenine dinucleotide - reduced  (cytosol)
   Genes: WP_055835824.1

3. Erythronate 4-phosphate (4per) dehydrogenase (PERD), EC 1.1.1.290
   4-Phospho-D-erythronate + Nicotinamide adenine dinucleotide ⇌ H+ + Nicotinamide adenine dinucleotide - reduced + 2-Oxo-3-hydroxy-4-phosphobutanoate  (cytosol)
   Genes: WP_055833330.1

4. O-Phospho-4-hydroxy-L-threonine:2-oxoglutarate aminotransferase (OHPBAT), EC 2.6.1.52
   L-Glutamate + 2-Oxo-3-hydroxy-4-phosphobutanoate ⇌ 2-Oxoglutarate + O-Phospho-4-hydroxy-L-threonine  (cytosol)
   Genes: WP_055833814.1

5. Pyridoxine 5'-phosphate synthase (PDX5PS)
   1-deoxy-D-xylulose 5-phosphate + Nicotinamide adenine dinucleotide + O-Phospho-4-hydroxy-L-threonine → CO_2 + 2 H_2O + H+ + Nicotinamide adenine dinucleotide - reduced + Pyridoxine 5'-phosphate + Phosphate  (cytosol)
   Genes: WP_055839724.1 or WP_055843430.1 or (WP_055840179.1 and WP_055843430.1)

6. Pyridoxamine 5'-phosphate oxidase (PYAM5PO), EC 1.4.3.5
   H_2O + O_2 + Pyridoxamine 5'-phosphate → Hydrogen peroxide + Ammonium + Pyridoxal 5'-phosphate  (cytosol)
   Genes: WP_055838992.1

7. Pyridoxine 5'-phosphate oxidase (PDX5POi), EC 1.4.3.5
   O_2 + Pyridoxine 5'-phosphate → Hydrogen peroxide + Pyridoxal 5'-phosphate  (cytosol)
   Genes: WP_055838992.1

8. Pyridoxine oxidase (PYDXNO), EC 1.1.3.12, 1.4.3.5
   O_2 + Pyridoxine → Hydrogen peroxide + Pyridoxal  (cytosol)
   Genes: WP_055838992.1

Genes: WP_055835824.1, WP_055833814.1, WP_055838992.1, WP_055839724.1, WP_055843430.1, WP_055840179.1, WP_055833330.1